AGORA2 Salmonella enterica subsp enterica serovar Agona str 63 H 87: Cholesterol metabolism
Organism: Salmonella enterica subsp enterica serovar Agona str 63 H 87
5 reactions and 6 genes.

- Dimethylallyl diphosphate + Isopentenyl diphosphate -> Geranyl diphosphate + Diphosphate in the cytosol. Dimethylallyltranstransferase (EC 2.5.1.1), encoded by (WP_000348074.1 or SA63_RS05395) and unknown genes and (SA63_RS01360 or WP_001047354.1).
- Geranyl diphosphate + Isopentenyl diphosphate -> Farnesyl diphosphate + Diphosphate in the cytosol. Geranyltranstransferase (EC 2.5.1.10), encoded by unknown genes and (SA63_RS05395 or WP_000348074.1) and (SA63_RS01360 or WP_001047354.1)) or (WP_000348074.1 or SA63_RS05395).
- Farnesyl diphosphate + Isopentenyl diphosphate -> 2-trans,6-trans,10-trans-geranylgeranyl diphosphate(3-) + Diphosphate in the cytosol. Farnesyltranstransferase (EC 2.5.1.29), encoded by WP_001047354.1 or SA63_RS01360.
- Farnesyl diphosphate + Isopentenyl diphosphate -> Diphosphate + trans,trans,cis-Geranylgeranyl diphosphate in the cytosol. Farnesyltranstransferase (Trans, Trans, Cis-Geranylgeranyl Diphosphate-Generating) (EC 2.5.1.-), encoded by SA63_RS16050.
- H+ + NADH + O2 + squalene -> (S)-2,3-epoxysqualene + H2O + NAD+ in the cytosol. Squalene epoxidase (nad[c]), encoded by WP_000826828.1.

Genes: WP_000348074.1, SA63_RS05395, SA63_RS01360, WP_001047354.1, SA63_RS16050, WP_000826828.1